Lactococcus_2 (cgj-tang/MAMBO_MCMC_run): Nicotinate and nicotinamide metabolism
Organism: an organism or community that the file does not name
9 reactions and 9 genes.
The model file names no subsystems; reactions are grouped by the subsystem or pathway that their identifiers have in BiGG, VMH, KEGG or MetaCyc, so a group may be only a fragment of its pathway.

1. ATP:nicotinamide-nucleotide adenylyltransferase (rxn02155_c0), EC 2.7.7.1, 2.7.7.18
   ATP + Nicotinate ribonucleotide ⇌ PPi + Deamido-NAD  (cytosol_0)
   Genes: (kb|g.613.peg.260) or (kb|g.613.peg.1382)

2. Deamino-NAD+:ammonia ligase (AMP-forming) (rxn00138_c0), EC 6.3.1.5, 6.3.5.1
   ATP + NH3 + Deamido-NAD → NAD + PPi + AMP  (cytosol_0)
   Genes: kb|g.613.peg.799

3. Nicotinate D-ribonucleoside:orthophosphate ribosyltransferase (rxn01647_c0), EC 2.4.2.1
   Phosphate + Nicotinate D-ribonucleoside ⇌ Niacin + Ribose 1-phosphate  (cytosol_0)
   Genes: kb|g.613.peg.2087

4. Nicotinate D-ribonucleotide:pyrophosphate phosphoribosyltransferase (rxn01265_c0), EC 2.4.2.11
   PPi + Nicotinate ribonucleotide ⇌ H+ + PRPP + Niacin  (cytosol_0)
   Genes: kb|g.613.peg.395

5. N-Ribosylnicotinamide:orthophosphate ribosyltransferase (rxn01646_c0), EC 2.4.2.1
   Phosphate + N-Ribosylnicotinamide ⇌ Nicotinamide + Ribose 1-phosphate  (cytosol_0)
   Genes: (kb|g.613.peg.2186) or (kb|g.613.peg.2087)

6. Nicotinamide amidohydrolase (rxn00938_c0), EC 3.5.1.19, 3.5.1.4
   H2O + Nicotinamide → NH3 + Niacin  (cytosol_0)
   Genes: kb|g.613.peg.1309

7. ATP:N-ribosylnicotinamide 5'-phosphotransferase (rxn01671_c0), EC 2.7.1.22
   ATP + N-Ribosylnicotinamide ⇌ ADP + Nicotinamide ribonucleotide  (cytosol_0)
   Genes: kb|g.613.peg.1719

8. ATP:nicotinamide-nucleotide adenylyltransferase (rxn00105_c0), EC 2.7.7.1, 2.7.7.18
   ATP + Nicotinamide ribonucleotide ⇌ NAD + PPi  (cytosol_0)
   Genes: kb|g.613.peg.1719

9. ATP:NAD+ 2'-phosphotransferase (rxn00077_c0), EC 2.7.1.23
   ATP + NAD ⇌ NADP + ADP  (cytosol_0)
   Genes: kb|g.613.peg.1066